Pathway: Biosynthesis of secondary metabolites - Helicovermis profundi (part 1 of 2)
KEGG pathway hprf01110
Organism: Helicovermis profundi (Prokaryotes > Bacteria > Clostridia > Helicovermis)
Projected from a reference pathway through KEGG orthologs, so not all of it need apply to this organism.
Class: Pathway map

## Valine/isoleucine biosynthesis, pyruvate => valine / 2-oxobutanoate => isoleucine (module M00019, complete in this genome)
1. Pyruvate <=> (S)-2-Acetolactate. (S)-2-Acetolactate + CO2 <=> 2 Pyruvate (R00226, EC 2.2.1.6). Catalysed by acetolactate synthase I/II/III large subunit: ilvB (HLPR_06090), HLPR_06500; acetolactate synthase I/III small subunit: ilvN (HLPR_06490).
2. (S)-2-Acetolactate <=> 3-Hydroxy-3-methyl-2-oxobutanoic acid (R05071, EC 1.1.1.86). Catalysed by ketol-acid reductoisomerase: ilvC (HLPR_06070).
3. 3-Hydroxy-3-methyl-2-oxobutanoic acid <=> (R)-2,3-Dihydroxy-3-methylbutanoate. (R)-2,3-Dihydroxy-3-methylbutanoate + NADP+ <=> 3-Hydroxy-3-methyl-2-oxobutanoic acid + NADPH + H+ (R04440, EC 1.1.1.86). Catalysed by ketol-acid reductoisomerase: ilvC.
* Alternative to steps 2-3: (S)-2-Acetolactate => (R)-2,3-Dihydroxy-3-methylbutanoate. (R)-2,3-Dihydroxy-3-methylbutanoate + NADP+ <=> (S)-2-Acetolactate + NADPH + H+ (R04439, EC 1.1.1.86). Catalysed by ketol-acid reductoisomerase: ilvC.
4. (R)-2,3-Dihydroxy-3-methylbutanoate <=> 3-Methyl-2-oxobutanoic acid. (R)-2,3-Dihydroxy-3-methylbutanoate <=> 3-Methyl-2-oxobutanoic acid + H2O (R04441, EC 4.2.1.9). Catalysed by dihydroxy-acid dehydratase: ilvD (HLPR_06080).
5. 3-Methyl-2-oxobutanoic acid <=> L-Valine. L-Valine + 2-Oxoglutarate <=> 3-Methyl-2-oxobutanoic acid + L-Glutamate (R01214, EC 2.6.1.42). Catalysed by branched-chain amino acid aminotransferase: HLPR_06520, ilvE (HLPR_09260).
6. New starting compound: 2-Oxobutanoate <=> (S)-2-Aceto-2-hydroxybutanoate. Pyruvate + 2-Oxobutanoate <=> (S)-2-Aceto-2-hydroxybutanoate + CO2 (R08648, EC 2.2.1.6). Catalysed by acetolactate synthase I/II/III large subunit: ilvB, HLPR_06500; acetolactate synthase I/III small subunit: ilvN.
7. (S)-2-Aceto-2-hydroxybutanoate <=> (R)-3-Hydroxy-3-methyl-2-oxopentanoate (R05069, EC 1.1.1.86). Catalysed by ketol-acid reductoisomerase: ilvC.
8. (R)-3-Hydroxy-3-methyl-2-oxopentanoate <=> (R)-2,3-Dihydroxy-3-methylpentanoate. (R)-2,3-Dihydroxy-3-methylpentanoate + NADP+ <=> (R)-3-Hydroxy-3-methyl-2-oxopentanoate + NADPH + H+ (R05068, EC 1.1.1.86). Catalysed by ketol-acid reductoisomerase: ilvC.
9. (R)-2,3-Dihydroxy-3-methylpentanoate <=> (S)-3-Methyl-2-oxopentanoic acid. (R)-2,3-Dihydroxy-3-methylpentanoate <=> (S)-3-Methyl-2-oxopentanoic acid + H2O (R05070, EC 4.2.1.9). Catalysed by dihydroxy-acid dehydratase: ilvD.
10. (S)-3-Methyl-2-oxopentanoic acid <=> L-Isoleucine. L-Isoleucine + 2-Oxoglutarate <=> (S)-3-Methyl-2-oxopentanoic acid + L-Glutamate (R02199, EC 2.6.1.42). Catalysed by branched-chain amino acid aminotransferase: HLPR_06520, ilvE.

## Histidine biosynthesis, PRPP => histidine (module M00026, complete in this genome)
1. 5-Phospho-alpha-D-ribose 1-diphosphate <=> 1-(5-Phospho-D-ribosyl)-ATP. 1-(5-Phospho-D-ribosyl)-ATP + Diphosphate <=> ATP + 5-Phospho-alpha-D-ribose 1-diphosphate (R01071, EC 2.4.2.17). Catalysed by ATP phosphoribosyltransferase: hisG (HLPR_09180); ATP phosphoribosyltransferase regulatory subunit: HLPR_09190.
2. 1-(5-Phospho-D-ribosyl)-ATP <=> Phosphoribosyl-AMP. 1-(5-Phospho-D-ribosyl)-ATP + H2O <=> Phosphoribosyl-AMP + Diphosphate (R04035, EC 3.6.1.31). Catalysed by phosphoribosyl-AMP cyclohydrolase / phosphoribosyl-ATP pyrophosphohydrolase: hisIE (HLPR_09110).
3. Phosphoribosyl-AMP <=> 5-(5-Phospho-D-ribosylaminoformimino)-1-(5-phosphoribosyl)-imidazole-4-carboxamide. Phosphoribosyl-AMP + H2O <=> 5-(5-Phospho-D-ribosylaminoformimino)-1-(5-phosphoribosyl)-imidazole-4-carboxamide (R04037, EC 3.5.4.19). Catalysed by phosphoribosyl-AMP cyclohydrolase / phosphoribosyl-ATP pyrophosphohydrolase: hisIE.
4. 5-(5-Phospho-D-ribosylaminoformimino)-1-(5-phosphoribosyl)-imidazole-4-carboxamide <=> N-(5'-Phospho-D-1'-ribulosylformimino)-5-amino-1-(5''-phospho-D-ribosyl)-4-imidazolecarboxamide (R04640, EC 5.3.1.16). Catalysed by phosphoribosylformimino-5-aminoimidazole carboxamide ribotide isomerase: hisA (HLPR_09130).
5. N-(5'-Phospho-D-1'-ribulosylformimino)-5-amino-1-(5''-phospho-D-ribosyl)-4-imidazolecarboxamide <=> D-erythro-1-(Imidazol-4-yl)glycerol 3-phosphate. N-(5'-Phospho-D-1'-ribulosylformimino)-5-amino-1-(5''-phospho-D-ribosyl)-4-imidazolecarboxamide + L-Glutamine <=> D-erythro-1-(Imidazol-4-yl)glycerol 3-phosphate + 1-(5'-Phosphoribosyl)-5-amino-4-imidazolecarboxamide + L-Glutamate (R04558, EC 4.3.2.10). Catalysed by imidazole glycerol-phosphate synthase subunit HisF: hisF (HLPR_09120); imidazole glycerol-phosphate synthase subunit HisH: hisH (HLPR_09140).
6. D-erythro-1-(Imidazol-4-yl)glycerol 3-phosphate <=> 3-(Imidazol-4-yl)-2-oxopropyl phosphate. D-erythro-1-(Imidazol-4-yl)glycerol 3-phosphate <=> 3-(Imidazol-4-yl)-2-oxopropyl phosphate + H2O (R03457, EC 4.2.1.19). Catalysed by imidazoleglycerol-phosphate dehydratase: hisB (HLPR_09150).
7. 3-(Imidazol-4-yl)-2-oxopropyl phosphate <=> L-Histidinol phosphate. L-Histidinol phosphate + 2-Oxoglutarate <=> 3-(Imidazol-4-yl)-2-oxopropyl phosphate + L-Glutamate (R03243, EC 2.6.1.9). Catalysed by histidinol-phosphate aminotransferase: hisC_1 (HLPR_09160), hisC_2 (HLPR_19110).
8. L-Histidinol phosphate <=> L-Histidinol. L-Histidinol phosphate + H2O <=> L-Histidinol + Orthophosphate (R03013, EC 3.1.3.15). Catalysed by histidinol-phosphatase (PHP family): HLPR_10060.
9. L-Histidinol <=> L-Histidinal. L-Histidinol + NAD+ <=> L-Histidinal + NADH + H+ (R03012, EC 1.1.1.23). Catalysed by histidinol dehydrogenase: hisD (HLPR_09170).
10. L-Histidinal <=> L-Histidine. L-Histidinal + H2O + NAD+ <=> L-Histidine + NADH + H+ (R01163, EC 1.1.1.23). Catalysed by histidinol dehydrogenase: hisD.

## C5 isoprenoid biosynthesis, non-mevalonate pathway (module M00096, complete in this genome)
1. D-Glyceraldehyde 3-phosphate + Pyruvate <=> 1-Deoxy-D-xylulose 5-phosphate. Pyruvate + D-Glyceraldehyde 3-phosphate <=> 1-Deoxy-D-xylulose 5-phosphate + CO2 (R05636, EC 2.2.1.7). Catalysed by 1-deoxy-D-xylulose-5-phosphate synthase: dxs (HLPR_13310).
2. 1-Deoxy-D-xylulose 5-phosphate <=> 2-C-Methyl-D-erythritol 4-phosphate. 2-C-Methyl-D-erythritol 4-phosphate + NADP+ <=> 1-Deoxy-D-xylulose 5-phosphate + NADPH + H+ (R05688, EC 1.1.1.267). Catalysed by 1-deoxy-D-xylulose-5-phosphate reductoisomerase: HLPR_16720.
3. 2-C-Methyl-D-erythritol 4-phosphate <=> 4-(Cytidine 5'-diphospho)-2-C-methyl-D-erythritol. 2-C-Methyl-D-erythritol 4-phosphate + CTP <=> 4-(Cytidine 5'-diphospho)-2-C-methyl-D-erythritol + Diphosphate (R05633, EC 2.7.7.60). Catalysed by 2-C-methyl-D-erythritol 4-phosphate cytidylyltransferase: ispD (HLPR_24880).
4. 4-(Cytidine 5'-diphospho)-2-C-methyl-D-erythritol <=> 2-Phospho-4-(cytidine 5'-diphospho)-2-C-methyl-D-erythritol. 4-(Cytidine 5'-diphospho)-2-C-methyl-D-erythritol + ATP <=> 2-Phospho-4-(cytidine 5'-diphospho)-2-C-methyl-D-erythritol + ADP (R05634, EC 2.7.1.148). Catalysed by 4-diphosphocytidyl-2-C-methyl-D-erythritol kinase: ispE (HLPR_00770).
5. 2-Phospho-4-(cytidine 5'-diphospho)-2-C-methyl-D-erythritol <=> 2-C-Methyl-D-erythritol 2,4-cyclodiphosphate. 2-Phospho-4-(cytidine 5'-diphospho)-2-C-methyl-D-erythritol <=> 2-C-Methyl-D-erythritol 2,4-cyclodiphosphate + CMP (R05637, EC 4.6.1.12). Catalysed by 2-C-methyl-D-erythritol 2,4-cyclodiphosphate synthase: ispF (HLPR_24870).
6. 2-C-Methyl-D-erythritol 2,4-cyclodiphosphate <=> 1-Hydroxy-2-methyl-2-butenyl 4-diphosphate. 2-C-Methyl-D-erythritol 2,4-cyclodiphosphate + 2 Reduced ferredoxin <=> 1-Hydroxy-2-methyl-2-butenyl 4-diphosphate + H2O + 2 Oxidized ferredoxin (R08689, EC 1.17.7.1). Catalysed by (E)-4-hydroxy-3-methylbut-2-enyl-diphosphate synthase: ispG (HLPR_16700). Alternatively: 1-Hydroxy-2-methyl-2-butenyl 4-diphosphate + H2O + Oxidized flavodoxin <=> 2-C-Methyl-D-erythritol 2,4-cyclodiphosphate + Reduced flavodoxin (R10859, EC 1.17.7.3). Catalysed by (E)-4-hydroxy-3-methylbut-2-enyl-diphosphate synthase: ispG.
7. 1-Hydroxy-2-methyl-2-butenyl 4-diphosphate <=> Isopentenyl diphosphate. 1-Hydroxy-2-methyl-2-butenyl 4-diphosphate + 2 Reduced ferredoxin + 2 H+ <=> Isopentenyl diphosphate + 2 Oxidized ferredoxin + H2O (R05884, EC 1.17.7.4). Catalysed by 4-hydroxy-3-methylbut-2-en-1-yl diphosphate reductase: HLPR_13750.
8. Isopentenyl diphosphate <=> Dimethylallyl diphosphate (R01123, EC 5.3.3.2). Catalysed by isopentenyl-diphosphate Delta-isomerase: idi (HLPR_10030).

## Shikimate pathway, phosphoenolpyruvate + erythrose-4P => chorismate (module M00022, complete in this genome)
1. Phosphoenolpyruvate + D-Erythrose 4-phosphate <=> 2-Dehydro-3-deoxy-D-arabino-heptonate 7-phosphate. Phosphoenolpyruvate + D-Erythrose 4-phosphate + H2O <=> 2-Dehydro-3-deoxy-D-arabino-heptonate 7-phosphate + Orthophosphate (R01826, EC 2.5.1.54). Catalysed by 3-deoxy-7-phosphoheptulonate synthase: HLPR_20960, aroF (HLPR_23290).
2. 2-Dehydro-3-deoxy-D-arabino-heptonate 7-phosphate <=> 3-Dehydroquinate. 2-Dehydro-3-deoxy-D-arabino-heptonate 7-phosphate <=> 3-Dehydroquinate + Orthophosphate (R03083, EC 4.2.3.4). Catalysed by 3-dehydroquinate synthase: aroB (HLPR_24070).
3. 3-Dehydroquinate <=> 3-Dehydroshikimate. 3-Dehydroquinate <=> 3-Dehydroshikimate + H2O (R03084, EC 4.2.1.10). Catalysed by 3-dehydroquinate dehydratase II: aroQ (HLPR_13210).
4. 3-Dehydroshikimate <=> Shikimate. Shikimate + NADP+ <=> 3-Dehydroshikimate + NADPH + H+ (R02413, EC 1.1.1.25). Catalysed by shikimate dehydrogenase: aroE (HLPR_13060).
5. Shikimate <=> Shikimate 3-phosphate. ATP + Shikimate <=> ADP + Shikimate 3-phosphate (R02412, EC 2.7.1.71). Catalysed by shikimate kinase: HLPR_13200.
6. Shikimate 3-phosphate <=> 5-O-(1-Carboxyvinyl)-3-phosphoshikimate. Phosphoenolpyruvate + Shikimate 3-phosphate <=> Orthophosphate + 5-O-(1-Carboxyvinyl)-3-phosphoshikimate (R03460, EC 2.5.1.19). Catalysed by 3-phosphoshikimate 1-carboxyvinyltransferase: aroA (HLPR_23270).
7. 5-O-(1-Carboxyvinyl)-3-phosphoshikimate <=> Chorismate. 5-O-(1-Carboxyvinyl)-3-phosphoshikimate <=> Chorismate + Orthophosphate (R01714, EC 4.2.3.5). Catalysed by chorismate synthase: aroC (HLPR_24060).

## Threonine biosynthesis, aspartate => homoserine => threonine (module M00018, complete in this genome)
1. L-Aspartate <=> 4-Phospho-L-aspartate. ATP + L-Aspartate <=> ADP + 4-Phospho-L-aspartate (R00480, EC 2.7.2.4). Catalysed by aspartate kinase: HLPR_03100, HLPR_10190, dapG (HLPR_16310).
2. 4-Phospho-L-aspartate <=> L-Aspartate 4-semialdehyde. L-Aspartate 4-semialdehyde + Orthophosphate + NADP+ <=> 4-Phospho-L-aspartate + NADPH + H+ (R02291, EC 1.2.1.11). Catalysed by aspartate-semialdehyde dehydrogenase: HLPR_09210.
3. L-Aspartate 4-semialdehyde <=> L-Homoserine. L-Homoserine + NAD+ <=> L-Aspartate 4-semialdehyde + NADH + H+ (R01773, EC 1.1.1.3). Catalysed by homoserine dehydrogenase: HLPR_10220. Alternatively: L-Homoserine + NADP+ <=> L-Aspartate 4-semialdehyde + NADPH + H+ (R01775, EC 1.1.1.3). Catalysed by homoserine dehydrogenase: HLPR_10220.
4. L-Homoserine <=> O-Phospho-L-homoserine. ATP + L-Homoserine <=> ADP + O-Phospho-L-homoserine (R01771, EC 2.7.1.39). Catalysed by homoserine kinase: thrB (HLPR_10200).
5. O-Phospho-L-homoserine <=> L-Threonine. O-Phospho-L-homoserine + H2O <=> L-Threonine + Orthophosphate (R01466, EC 4.2.3.1). Catalysed by threonine synthase: thrC (HLPR_10210).

## C10-C20 isoprenoid biosynthesis, bacteria (module M00364, complete in this genome)
1. Dimethylallyl diphosphate + Isopentenyl diphosphate <=> Geranyl diphosphate. Dimethylallyl diphosphate + Isopentenyl diphosphate <=> Diphosphate + Geranyl diphosphate (R01658, EC 2.5.1.1). Catalysed by geranylgeranyl diphosphate synthase, type II: HLPR_13280.
2. Geranyl diphosphate + Isopentenyl diphosphate <=> trans,trans-Farnesyl diphosphate. Geranyl diphosphate + Isopentenyl diphosphate <=> Diphosphate + trans,trans-Farnesyl diphosphate (R02003, EC 2.5.1.10). Catalysed by geranylgeranyl diphosphate synthase, type II: HLPR_13280.
3. trans,trans-Farnesyl diphosphate + Isopentenyl diphosphate <=> Geranylgeranyl diphosphate. trans,trans-Farnesyl diphosphate + Isopentenyl diphosphate <=> Diphosphate + Geranylgeranyl diphosphate (R02061, EC 2.5.1.29). Catalysed by geranylgeranyl diphosphate synthase, type II: HLPR_13280.

## Cysteine biosynthesis, serine => cysteine (module M00021, complete in this genome)
1. L-Serine <=> O-Acetyl-L-serine. L-Serine + Acetyl-CoA <=> O-Acetyl-L-serine + CoA (R00586, EC 2.3.1.30). Catalysed by serine O-acetyltransferase: cysE (HLPR_19600).
2. O-Acetyl-L-serine + Hydrogen sulfide <=> L-Cysteine. O-Acetyl-L-serine + Hydrogen sulfide <=> L-Cysteine + Acetate (R00897, EC 2.5.1.47). Catalysed by cysteine synthase: cysK (HLPR_19610).

## Riboflavin biosynthesis, plants and bacteria, GTP => riboflavin/FMN/FAD (module M00125, partly present)
1. GTP <=> 2,5-Diamino-6-(5-phospho-D-ribosylamino)pyrimidin-4(3H)-one. GTP + 4 H2O <=> Formate + 2,5-Diamino-6-(5-phospho-D-ribosylamino)pyrimidin-4(3H)-one + 2 Orthophosphate (R00425, EC 3.5.4.25). Catalysed by 3,4-dihydroxy 2-butanone 4-phosphate synthase / GTP cyclohydrolase II: HLPR_18580.
2. 2,5-Diamino-6-(5-phospho-D-ribosylamino)pyrimidin-4(3H)-one <=> 5-Amino-6-(5'-phosphoribosylamino)uracil. 2,5-Diamino-6-(5-phospho-D-ribosylamino)pyrimidin-4(3H)-one + H2O <=> 5-Amino-6-(5'-phosphoribosylamino)uracil + Ammonia (R03459, EC 3.5.4.26). Catalysed by diaminohydroxyphosphoribosylaminopyrimidine deaminase / 5-amino-6-(5-phosphoribosylamino)uracil reductase: ribD (HLPR_18600).
3. 5-Amino-6-(5'-phosphoribosylamino)uracil <=> 5-Amino-6-(5'-phospho-D-ribitylamino)uracil. 5-Amino-6-(5'-phospho-D-ribitylamino)uracil + NADP+ <=> 5-Amino-6-(5'-phosphoribosylamino)uracil + NADPH + H+ (R03458, EC 1.1.1.193). Catalysed by diaminohydroxyphosphoribosylaminopyrimidine deaminase / 5-amino-6-(5-phosphoribosylamino)uracil reductase: ribD.
4. 5-Amino-6-(5'-phospho-D-ribitylamino)uracil <=> 5-Amino-6-(1-D-ribitylamino)uracil. Reaction R07280. No gene is listed for this step.
5. New starting compound: D-Ribulose 5-phosphate <=> L-3,4-Dihydroxybutan-2-one 4-phosphate. D-Ribulose 5-phosphate <=> L-3,4-Dihydroxybutan-2-one 4-phosphate + Formate (R07281, EC 4.1.99.12). Catalysed by 3,4-dihydroxy 2-butanone 4-phosphate synthase / GTP cyclohydrolase II: HLPR_18580.
6. 5-Amino-6-(1-D-ribitylamino)uracil + L-3,4-Dihydroxybutan-2-one 4-phosphate <=> 6,7-Dimethyl-8-(D-ribityl)lumazine. 5-Amino-6-(1-D-ribitylamino)uracil + L-3,4-Dihydroxybutan-2-one 4-phosphate <=> 6,7-Dimethyl-8-(D-ribityl)lumazine + 2 H2O + Orthophosphate (R04457, EC 2.5.1.78). Catalysed by 6,7-dimethyl-8-ribityllumazine synthase: ribE (HLPR_18570).
7. 6,7-Dimethyl-8-(D-ribityl)lumazine <=> Riboflavin. 2 6,7-Dimethyl-8-(D-ribityl)lumazine <=> Riboflavin + 5-Amino-6-(1-D-ribitylamino)uracil (R00066, EC 2.5.1.9). Catalysed by riboflavin synthase: HLPR_18590.
8. Riboflavin <=> FMN. ATP + Riboflavin <=> ADP + FMN (R00549, EC 2.7.1.26). Catalysed by riboflavin kinase / FMN adenylyltransferase: HLPR_16570.
9. FMN <=> FAD. ATP + FMN <=> Diphosphate + FAD (R00161, EC 2.7.7.2). Catalysed by riboflavin kinase / FMN adenylyltransferase: HLPR_16570.

## Lysine biosynthesis, DAP aminotransferase pathway, aspartate => lysine (module M00527, partly present)
1. L-Aspartate <=> 4-Phospho-L-aspartate. Reaction R00480 (HLPR_03100, HLPR_10190, dapG), as in step 1 of module M00018.
2. 4-Phospho-L-aspartate <=> L-Aspartate 4-semialdehyde. Reaction R02291 (HLPR_09210), as in step 2 of module M00018.
3. L-Aspartate 4-semialdehyde <=> (2S,4S)-4-Hydroxy-2,3,4,5-tetrahydrodipicolinate. L-Aspartate 4-semialdehyde + Pyruvate <=> (2S,4S)-4-Hydroxy-2,3,4,5-tetrahydrodipicolinate + H2O (R10147, EC 4.3.3.7). Catalysed by 4-hydroxy-tetrahydrodipicolinate synthase: dapA (HLPR_09220).
4. (2S,4S)-4-Hydroxy-2,3,4,5-tetrahydrodipicolinate <=> 2,3,4,5-Tetrahydrodipicolinate. 2,3,4,5-Tetrahydrodipicolinate + NAD+ + H2O <=> (2S,4S)-4-Hydroxy-2,3,4,5-tetrahydrodipicolinate + NADH + H+ (R04198, EC 1.17.1.8). Catalysed by 4-hydroxy-tetrahydrodipicolinate reductase: dapB (HLPR_09230). Alternatively: 2,3,4,5-Tetrahydrodipicolinate + NADP+ + H2O <=> (2S,4S)-4-Hydroxy-2,3,4,5-tetrahydrodipicolinate + NADPH + H+ (R04199, EC 1.17.1.8). Catalysed by 4-hydroxy-tetrahydrodipicolinate reductase: dapB.
5. 2,3,4,5-Tetrahydrodipicolinate <=> LL-2,6-Diaminoheptanedioate. Reaction R07613. No gene is listed for this step.
6. LL-2,6-Diaminoheptanedioate <=> meso-2,6-Diaminoheptanedioate (R02735, EC 5.1.1.7). Catalysed by diaminopimelate epimerase: dapF (HLPR_18050).
7. meso-2,6-Diaminoheptanedioate <=> L-Lysine. meso-2,6-Diaminoheptanedioate <=> L-Lysine + CO2 (R00451, EC 4.1.1.20). Catalysed by diaminopimelate decarboxylase: lysA_1 (HLPR_03110), lysA_2 (HLPR_09710).

## Siroheme biosynthesis, glutamyl-tRNA => siroheme (module M00846, partly present)
1. L-Glutamyl-tRNA(Glu) <=> (S)-4-Amino-5-oxopentanoate. L-Glutamyl-tRNA(Glu) + NADPH + H+ <=> (S)-4-Amino-5-oxopentanoate + tRNA(Glu) + NADP+ (R04109, EC 1.2.1.70). Catalysed by glutamyl-tRNA reductase: hemA (HLPR_10630).
2. (S)-4-Amino-5-oxopentanoate <=> 5-Aminolevulinate. 5-Aminolevulinate <=> (S)-4-Amino-5-oxopentanoate (R02272, EC 5.4.3.8). Catalysed by glutamate-1-semialdehyde 2,1-aminomutase: hemL (HLPR_10680), HLPR_25320.
3. 5-Aminolevulinate <=> Porphobilinogen. 2 5-Aminolevulinate <=> Porphobilinogen + 2 H2O (R00036, EC 4.2.1.24). Catalysed by porphobilinogen synthase: hemB (HLPR_10670).
4. Porphobilinogen <=> Hydroxymethylbilane. 4 Porphobilinogen + H2O <=> Hydroxymethylbilane + 4 Ammonia (R00084, EC 2.5.1.61). Catalysed by hydroxymethylbilane synthase: hemC (HLPR_10650).
5. Hydroxymethylbilane <=> Uroporphyrinogen III. Hydroxymethylbilane <=> Uroporphyrinogen III + H2O (R03165, EC 4.2.1.75). Catalysed by uroporphyrinogen III methyltransferase / synthase: cobA (HLPR_10660).
6. Uroporphyrinogen III <=> Precorrin 2. 2 S-Adenosyl-L-methionine + Uroporphyrinogen III <=> 2 S-Adenosyl-L-homocysteine + Precorrin 2 (R03194, EC 2.1.1.107). Catalysed by uroporphyrinogen III methyltransferase / synthase: cobA.
7. Precorrin 2 <=> Sirohydrochlorin. Precorrin 2 + NAD+ <=> Sirohydrochlorin + NADH + H+ (R03947, EC 1.3.1.76). Catalysed by precorrin-2 dehydrogenase: HLPR_10640.
8. Sirohydrochlorin <=> Siroheme. Reaction R02864. No gene is listed for this step.

## Tryptophan biosynthesis, chorismate => tryptophan (module M00023, partly present)
1. Chorismate <=> Anthranilate. Chorismate + Ammonia <=> Anthranilate + Pyruvate + H2O (R00985, EC 4.1.3.27). Catalysed by anthranilate synthase component I: trpE (HLPR_11900). Alternatively: Chorismate + L-Glutamine <=> Anthranilate + Pyruvate + L-Glutamate (R00986, EC 4.1.3.27). Catalysed by anthranilate synthase component I: trpE.
2. Anthranilate <=> N-(5-Phospho-D-ribosyl)anthranilate. N-(5-Phospho-D-ribosyl)anthranilate + Diphosphate <=> Anthranilate + 5-Phospho-alpha-D-ribose 1-diphosphate (R01073, EC 2.4.2.18). Catalysed by anthranilate phosphoribosyltransferase: trpD (HLPR_11920).
3. N-(5-Phospho-D-ribosyl)anthranilate <=> 1-(2-Carboxyphenylamino)-1-deoxy-D-ribulose 5-phosphate (R03509, EC 5.3.1.24). Catalysed by phosphoribosylanthranilate isomerase: HLPR_11940.
4. 1-(2-Carboxyphenylamino)-1-deoxy-D-ribulose 5-phosphate <=> Indoleglycerol phosphate. 1-(2-Carboxyphenylamino)-1-deoxy-D-ribulose 5-phosphate <=> Indoleglycerol phosphate + CO2 + H2O (R03508, EC 4.1.1.48). Catalysed by indole-3-glycerol phosphate synthase: trpC (HLPR_11930).
5. Indoleglycerol phosphate <=> L-Tryptophan. L-Serine + Indoleglycerol phosphate <=> L-Tryptophan + D-Glyceraldehyde 3-phosphate + H2O (R02722, EC 4.2.1.20). Catalysed by tryptophan synthase alpha chain: trpA (HLPR_11960); tryptophan synthase beta chain: trpB (HLPR_11950).

## Ornithine-ammonia cycle (module M00978, partly present)
1. Ammonia <=> L-Glutamine. ATP + L-Glutamate + Ammonia <=> ADP + Orthophosphate + L-Glutamine (R00253, EC 6.3.1.2). Catalysed by glutamine synthetase: HLPR_12750.
2. L-Glutamine <=> Carbamoyl phosphate. 2 ATP + L-Glutamine + HCO3- + H2O <=> 2 ADP + Orthophosphate + L-Glutamate + Carbamoyl phosphate (R00575, EC 6.3.5.5). Catalysed by carbamoyl-phosphate synthase large subunit: carB (HLPR_13420); carbamoyl-phosphate synthase small subunit: carA (HLPR_13410).
3. Carbamoyl phosphate <=> L-Citrulline. Carbamoyl phosphate + L-Ornithine <=> Orthophosphate + L-Citrulline (R01398, EC 2.1.3.3). Catalysed by ornithine carbamoyltransferase: argF (HLPR_02060).
4. L-Citrulline <=> N-(L-Arginino)succinate. ATP + L-Citrulline + L-Aspartate <=> AMP + Diphosphate + N-(L-Arginino)succinate (R01954, EC 6.3.4.5). Catalysed by argininosuccinate synthase: HLPR_07620.
5. N-(L-Arginino)succinate <=> L-Arginine. N-(L-Arginino)succinate <=> Fumarate + L-Arginine (R01086, EC 4.3.2.1). Catalysed by argininosuccinate lyase: argH (HLPR_07630).
6. L-Arginine <=> CO2 + Ammonia. Reaction R13308. No gene is listed for this step.

## Pantothenate biosynthesis, valine/L-aspartate => pantothenate (module M00119, partly present)
1. L-Valine <=> 3-Methyl-2-oxobutanoic acid. Reaction R01214 (HLPR_06520, ilvE), as in step 5 of module M00019.
2. 3-Methyl-2-oxobutanoic acid <=> 2-Dehydropantoate. 5,10-Methylenetetrahydrofolate + 3-Methyl-2-oxobutanoic acid + H2O <=> Tetrahydrofolate + 2-Dehydropantoate (R01226, EC 2.1.2.11). Catalysed by 3-methyl-2-oxobutanoate hydroxymethyltransferase: panB (HLPR_08230).
3. 2-Dehydropantoate <=> (R)-Pantoate. Reaction R02472. No gene is listed for this step.
4. New starting compound: L-Aspartate <=> beta-Alanine. L-Aspartate <=> beta-Alanine + CO2 (R00489, EC 4.1.1.11). Catalysed by aspartate 1-decarboxylase: HLPR_08250.
5. (R)-Pantoate + beta-Alanine <=> Pantothenate. ATP + (R)-Pantoate + beta-Alanine <=> AMP + Diphosphate + Pantothenate (R02473, EC 6.3.2.1). Catalysed by pantoate--beta-alanine ligase: panC (HLPR_08240).

## Leucine biosynthesis, 2-oxoisovalerate => 2-oxoisocaproate (module M00432, partly present)
1. 3-Methyl-2-oxobutanoic acid + Acetyl-CoA <=> alpha-Isopropylmalate. alpha-Isopropylmalate + CoA <=> Acetyl-CoA + 3-Methyl-2-oxobutanoic acid + H2O (R01213, EC 2.3.3.13). Catalysed by 2-isopropylmalate synthase: HLPR_19040.
2. alpha-Isopropylmalate <=> (2R,3S)-3-Isopropylmalate. alpha-Isopropylmalate <=> 2-Isopropylmaleate + H2O (R03968, EC 4.2.1.33). Catalysed by 3-isopropylmalate/(R)-2-methylmalate dehydratase small subunit: leuD (HLPR_16080). Then: (2R,3S)-3-Isopropylmalate <=> 2-Isopropylmaleate + H2O (R04001, EC 4.2.1.33). Catalysed by 3-isopropylmalate/(R)-2-methylmalate dehydratase small subunit: leuD.
3. (2R,3S)-3-Isopropylmalate => 4-Methyl-2-oxopentanoate. (2R,3S)-3-Isopropylmalate + NAD+ <=> (2S)-2-Isopropyl-3-oxosuccinate + NADH + H+ (R04426, EC 1.1.1.85). Catalysed by 3-isopropylmalate dehydrogenase: leuB (HLPR_16070). Then: 4-Methyl-2-oxopentanoate + CO2 <=> (2S)-2-Isopropyl-3-oxosuccinate (R01652). Non-enzymatic.

## Phenylalanine biosynthesis, chorismate => phenylpyruvate => phenylalanine (module M00024, partly present)
1. Chorismate <=> Prephenate (R01715, EC 5.4.99.5). Catalysed by chorismate mutase: HLPR_24050; chorismate mutase: HLPR_10230; chorismate mutase / prephenate dehydratase: pheA (HLPR_23260).
2. Prephenate <=> Phenylpyruvate. Prephenate <=> Phenylpyruvate + H2O + CO2 (R01373, EC 4.2.1.51). Catalysed by chorismate mutase / prephenate dehydratase: pheA.
3. Phenylpyruvate <=> L-Phenylalanine. L-Phenylalanine + 2-Oxoglutarate <=> Phenylpyruvate + L-Glutamate (R00694, EC 2.6.1.1, 2.6.1.9). Catalysed by aspartate aminotransferase: HLPR_00190, HLPR_18500; histidinol-phosphate aminotransferase: hisC_1, hisC_2.

## Trehalose biosynthesis, D-glucose-1P => trehalose (module M00565, partly present)
1. D-Glucose 1-phosphate <=> ADP-glucose. ATP + D-Glucose 1-phosphate <=> Diphosphate + ADP-glucose (R00948, EC 2.7.7.27). Catalysed by glucose-1-phosphate adenylyltransferase: HLPR_06360, glgD (HLPR_06370).
2. ADP-glucose <=> Amylose. ADP-glucose + Amylose <=> ADP + Amylose (R02421, EC 2.4.1.21). Catalysed by starch synthase: glgA (HLPR_06380).
3. Amylose <=> Starch (R02110, EC 2.4.1.18). Catalysed by 1,4-alpha-glucan branching enzyme: glgB (HLPR_06350).
4. Starch <=> Maltodextrin. Reaction R11261. No gene is listed for this step.
5. Maltodextrin <=> 1-alpha-D-[(1->4)-alpha-D-Glucosyl](n-1)-alpha-D-glucopyranoside. Reaction R01824. No gene is listed for this step.
6. 1-alpha-D-[(1->4)-alpha-D-Glucosyl](n-1)-alpha-D-glucopyranoside <=> alpha,alpha-Trehalose. Reaction R11256. No gene is listed for this step.

## Further reactions
* Acetyl-CoA <=> Acetoacetyl-CoA. 2 Acetyl-CoA <=> CoA + Acetoacetyl-CoA (R00238, EC 2.3.1.9). Catalysed by acetyl-CoA C-acetyltransferase: HLPR_02630.
* trans-Anhydromevalonate 5-phosphate <=> Isopentenyl phosphate. trans-Anhydromevalonate 5-phosphate <=> Isopentenyl phosphate + CO2 (R12895, EC 4.1.1.126). Catalysed by flavin prenyltransferase: HLPR_02790.
* Glyoxylate + L-Glutamate <=> 2-Oxoglutarate + Glycine. Glycine + 2-Oxoglutarate <=> Glyoxylate + L-Glutamate (R00372, EC 2.6.1.-). Catalysed by 2-aminoadipate transaminase: HLPR_27450.
* Glycine <=> L-Serine. 5,10-Methylenetetrahydrofolate + Glycine + H2O <=> Tetrahydrofolate + L-Serine (R00945, EC 2.1.2.1). Catalysed by glycine hydroxymethyltransferase: HLPR_14410.
* Hydroxypyruvate <=> D-Glycerate. D-Glycerate + NAD+ <=> Hydroxypyruvate + NADH + H+ (R01388, EC 1.1.1.29). Catalysed by glycerate dehydrogenase: HLPR_18720.
* Glycine <=> Ammonia. Glycine + Tetrahydrofolate + NAD+ <=> 5,10-Methylenetetrahydrofolate + Ammonia + CO2 + NADH + H+ (R01221, EC 1.4.1.27). Catalysed by glycine cleavage system P protein (glycine dehydrogenase) subunit 1: HLPR_04270; glycine cleavage system P protein (glycine dehydrogenase) subunit 2: gcvPB (HLPR_04280); dihydrolipoyl dehydrogenase: lpdA (HLPR_14460); glycine cleavage system T protein (aminomethyltransferase): HLPR_04250; glycine cleavage system H protein: gcvH (HLPR_04260).
* 4-Hydroxy-3-polyprenylbenzoate <=> 2-Polyprenylphenol. 2-Polyprenylphenol + CO2 <=> 4-Hydroxy-3-polyprenylbenzoate (R04985, EC 4.1.1.98). Catalysed by flavin prenyltransferase: HLPR_02790.
* D-Fructose 6-phosphate <=> D-Mannose 6-phosphate. D-Mannose 6-phosphate <=> D-Fructose 6-phosphate (R00772, EC 5.3.1.8). Catalysed by mannose-1-phosphate guanylyltransferase / mannose-6-phosphate isomerase: HLPR_26880.
* D-Mannose 1-phosphate <=> GDP-mannose. GTP + D-Mannose 1-phosphate <=> Diphosphate + GDP-mannose (R00885, EC 2.7.7.13). Catalysed by mannose-1-phosphate guanylyltransferase / mannose-6-phosphate isomerase: HLPR_26880.
* Anthraniloyl-CoA <=> 2-Methylquinolin-4-ol. Anthraniloyl-CoA + 2 Malonyl-CoA <=> 2-Methylquinolin-4-ol + 3 CO2 + 3 CoA (R12049, EC 2.3.1.-). Catalysed by acyl carrier protein: acpP_1 (HLPR_02580), acpP_2 (HLPR_17390).
* Indoleglycerol phosphate <=> Indole. Indoleglycerol phosphate <=> Indole + D-Glyceraldehyde 3-phosphate (R02340, EC 4.2.1.20). Catalysed by tryptophan synthase alpha chain: trpA; tryptophan synthase beta chain: trpB.
* L-Methionine <=> S-Adenosyl-L-methionine. Orthophosphate + Diphosphate + S-Adenosyl-L-methionine <=> ATP + L-Methionine + H2O (R00177, EC 2.5.1.6). Catalysed by S-adenosylmethionine synthetase: metK (HLPR_25520).
* Acetyl-CoA + Oxaloacetate <=> Citrate. Citrate + CoA <=> Acetyl-CoA + H2O + Oxaloacetate (R00351, EC 2.3.3.1, 2.3.3.5). Catalysed by citrate synthase: HLPR_12550.
* Citrate <=> cis-Aconitate. Citrate <=> cis-Aconitate + H2O (R01325, EC 4.2.1.3). Catalysed by aconitate hydratase: HLPR_12570.
* cis-Aconitate <=> Isocitrate. Isocitrate <=> cis-Aconitate + H2O (R01900, EC 4.2.1.3). Catalysed by aconitate hydratase: HLPR_12570.
* dTDP-glucose <=> dTDP-4-oxo-6-deoxy-D-glucose. dTDP-glucose <=> dTDP-4-oxo-6-deoxy-D-glucose + H2O (R06513, EC 4.2.1.46). Catalysed by dTDP-glucose 4,6-dehydratase: rfbB (HLPR_08560).
